A KEGG organism pathway
Organism: Burkholderia pseudomallei 1106a (Prokaryotes > Bacteria > Betaproteobacteria > Burkholderia)
Genes are placed on KEGG's reference pathway by orthology. The organism may not use every step.
Only part of this genome's gene assignments is listed here. (part 1 of 2)

Reaction sequence 1:
1) L-Glutamate => L-Glutamyl-tRNA(Glu). tRNA(Glu) + L-Glutamate + ATP <=> L-Glutamyl-tRNA(Glu) + Diphosphate + AMP (R05578, EC 6.1.1.17). Catalysed by glutamyl-tRNA synthetase: gltX (BURPS1106A_2541).
2) L-Glutamyl-tRNA(Glu) => (S)-4-Amino-5-oxopentanoate. L-Glutamyl-tRNA(Glu) + NADPH + H+ <=> (S)-4-Amino-5-oxopentanoate + tRNA(Glu) + NADP+ (R04109, EC 1.2.1.70). Catalysed by glutamyl-tRNA reductase: hemA (BURPS1106A_3613).
3) (S)-4-Amino-5-oxopentanoate => 5-Aminolevulinate. 5-Aminolevulinate <=> (S)-4-Amino-5-oxopentanoate (R02272, EC 5.4.3.8). Catalysed by glutamate-1-semialdehyde 2,1-aminomutase: hemL (BURPS1106A_3064), BURPS1106A_A2934.
4) 5-Aminolevulinate => Porphobilinogen. 2 5-Aminolevulinate <=> Porphobilinogen + 2 H2O (R00036, EC 4.2.1.24). Catalysed by porphobilinogen synthase: hemB (BURPS1106A_3774).
5) Porphobilinogen => Hydroxymethylbilane. 4 Porphobilinogen + H2O <=> Hydroxymethylbilane + 4 Ammonia (R00084, EC 2.5.1.61). Catalysed by hydroxymethylbilane synthase: hemC (BURPS1106A_1077).
6) Hydroxymethylbilane => Uroporphyrinogen III. Hydroxymethylbilane <=> Uroporphyrinogen III + H2O (R03165, EC 4.2.1.75). Catalysed by uroporphyrinogen III methyltransferase / synthase: BURPS1106A_1078.
7) Uroporphyrinogen III => Coproporphyrinogen III. Uroporphyrinogen III <=> Coproporphyrinogen III + 4 CO2 (R03197, EC 4.1.1.37). Catalysed by uroporphyrinogen decarboxylase: hemE (BURPS1106A_4036).
8) Coproporphyrinogen III => Protoporphyrinogen IX. Coproporphyrinogen III + Oxygen <=> Protoporphyrinogen IX + 2 CO2 + 2 H2O (R03220, EC 1.3.3.3). Catalysed by coproporphyrinogen III oxidase: hemF (BURPS1106A_1238). Alternatively: Coproporphyrinogen III + 2 S-Adenosyl-L-methionine <=> Protoporphyrinogen IX + 2 CO2 + 2 L-Methionine + 2 5'-Deoxyadenosine (R06895, EC 1.3.98.3). Catalysed by oxygen-independent coproporphyrinogen III oxidase: hemN (BURPS1106A_2754), hemN (BURPS1106A_3096).
9) Protoporphyrinogen IX => Protoporphyrin. Protoporphyrinogen IX + 3 Oxygen <=> Protoporphyrin + 3 Hydrogen peroxide (R03222, EC 1.3.3.4). Catalysed by protoporphyrinogen/coproporphyrinogen III oxidase: BURPS1106A_A1724. Alternatively: Protoporphyrinogen IX + 3 Acceptor <=> Protoporphyrin + 3 Reduced acceptor (R12605, EC 1.3.99.-). Catalysed by protoporphyrinogen IX oxidase: BURPS1106A_3446.
10) Protoporphyrin => Heme. Protoporphyrin + Fe2+ <=> Heme + 2 H+ (R00310, EC 4.98.1.1). Catalysed by protoporphyrin/coproporphyrin ferrochelatase: hemH (BURPS1106A_3316).

Reaction sequence 2:
1) Cob(II)yrinate a,c diamide => Adenosyl cobyrinate a,c diamide. 2 ATP + 2 Cob(II)yrinate a,c diamide + [Reduced NADPH---hemoprotein reductase] <=> 2 Triphosphate + 2 Adenosyl cobyrinate a,c diamide + [Oxidized NADPH---hemoprotein reductase] (R12184, EC 2.5.1.17). Catalysed by cob(I)alamin adenosyltransferase: BURPS1106A_3328; cob(I)alamin adenosyltransferase: BURPS1106A_1949.
2) Adenosyl cobyrinate a,c diamide => Adenosyl cobyrinate hexaamide. Adenosyl cobyrinate a,c diamide + 4 L-Glutamine + 4 ATP + 4 H2O <=> Adenosyl cobyrinate hexaamide + 4 L-Glutamate + 4 Orthophosphate + 4 ADP (R05225, EC 6.3.5.10). Catalysed by adenosylcobyric acid synthase: cobQ (BURPS1106A_1045).
3) Adenosyl cobyrinate hexaamide => Adenosyl cobinamide. ATP + Adenosyl cobyrinate hexaamide + (R)-1-Aminopropan-2-ol <=> ADP + Orthophosphate + Adenosyl cobinamide (R07302, EC 6.3.1.10). Catalysed by cobalamin biosynthesis protein CobC: cobD (BURPS1106A_1042); adenosylcobinamide-phosphate synthase: cobD (BURPS1106A_1043), BURPS1106A_2912.
4) Adenosyl cobinamide => Adenosyl cobinamide phosphate. Adenosyl cobinamide + ATP <=> Adenosyl cobinamide phosphate + ADP (R05221, EC 2.7.1.156). Catalysed by adenosylcobinamide kinase / adenosylcobinamide-phosphate guanylyltransferase: cobU (BURPS1106A_1044). Alternatively: Adenosyl cobinamide + GTP <=> Adenosyl cobinamide phosphate + GDP (R06558, EC 2.7.1.156). Catalysed by adenosylcobinamide kinase / adenosylcobinamide-phosphate guanylyltransferase: cobU.
- Alternative to steps 3-4: Adenosyl cobyrinate hexaamide => Adenosyl cobinamide phosphate. Adenosyl cobyrinate hexaamide + D-1-Aminopropan-2-ol O-phosphate + ATP <=> Adenosyl cobinamide phosphate + ADP + Orthophosphate (R06529, EC 6.3.1.10). Catalysed by cobalamin biosynthesis protein CobC: cobD; adenosylcobinamide-phosphate synthase: cobD, BURPS1106A_2912.
5) Adenosyl cobinamide phosphate => Adenosine-GDP-cobinamide. Adenosyl cobinamide phosphate + GTP <=> Adenosine-GDP-cobinamide + Diphosphate (R05222, EC 2.7.7.62). Catalysed by adenosylcobinamide kinase / adenosylcobinamide-phosphate guanylyltransferase: cobU.
6) New starting compound: Dimethylbenzimidazole => N1-(5-Phospho-alpha-D-ribosyl)-5,6-dimethylbenzimidazole. Nicotinate D-ribonucleotide + Dimethylbenzimidazole <=> Nicotinate + N1-(5-Phospho-alpha-D-ribosyl)-5,6-dimethylbenzimidazole + H+ (R04148, EC 2.4.2.21). Catalysed by nicotinate-nucleotide--dimethylbenzimidazole phosphoribosyltransferase: cobT (BURPS1106A_1037).
7) N1-(5-Phospho-alpha-D-ribosyl)-5,6-dimethylbenzimidazole => alpha-Ribazole. N1-(5-Phospho-alpha-D-ribosyl)-5,6-dimethylbenzimidazole + H2O <=> alpha-Ribazole + Orthophosphate (R04594, EC 3.1.3.73). Catalysed by alpha-ribazole phosphatase: cobC (BURPS1106A_1039).
8) Adenosine-GDP-cobinamide + alpha-Ribazole => Cobamide coenzyme. Cobamide coenzyme + GMP <=> Adenosine-GDP-cobinamide + alpha-Ribazole (R05223, EC 2.7.8.26). Catalysed by adenosylcobinamide-GDP ribazoletransferase: cobS (BURPS1106A_1038).

Reaction sequence 3 (genes listed for only part of it):
1) GTP => Formamidopyrimidine nucleoside triphosphate. GTP + H2O <=> Formamidopyrimidine nucleoside triphosphate (R00428, EC 3.5.4.16). Catalysed by GTP cyclohydrolase IA: folE (BURPS1106A_A0051), BURPS1106A_A1673, BURPS1106A_A2050; GTP cyclohydrolase IB: BURPS1106A_A2391.
2) Formamidopyrimidine nucleoside triphosphate => 2,5-Diaminopyrimidine nucleoside triphosphate. Formamidopyrimidine nucleoside triphosphate + H2O <=> 2,5-Diaminopyrimidine nucleoside triphosphate + Formate (R05046, EC 3.5.4.16). Catalysed by GTP cyclohydrolase IA: folE, BURPS1106A_A1673, BURPS1106A_A2050; GTP cyclohydrolase IB: BURPS1106A_A2391.
3) 2,5-Diaminopyrimidine nucleoside triphosphate <=> 2,5-Diamino-6-(5'-triphosphoryl-3',4'-trihydroxy-2'-oxopentyl)-amino-4-oxopyrimidine (R05048, EC 3.5.4.16). Catalysed by GTP cyclohydrolase IA: folE, BURPS1106A_A1673, BURPS1106A_A2050; GTP cyclohydrolase IB: BURPS1106A_A2391.
4) 2,5-Diamino-6-(5'-triphosphoryl-3',4'-trihydroxy-2'-oxopentyl)-amino-4-oxopyrimidine => 7,8-Dihydroneopterin 3'-triphosphate. 7,8-Dihydroneopterin 3'-triphosphate + H2O <=> 2,5-Diamino-6-(5'-triphosphoryl-3',4'-trihydroxy-2'-oxopentyl)-amino-4-oxopyrimidine (R04639, EC 3.5.4.16). Catalysed by GTP cyclohydrolase IA: folE, BURPS1106A_A1673, BURPS1106A_A2050; GTP cyclohydrolase IB: BURPS1106A_A2391.
5) 7,8-Dihydroneopterin 3'-triphosphate => Dihydroneopterin phosphate. 7,8-Dihydroneopterin 3'-triphosphate + H2O <=> Dihydroneopterin phosphate + Diphosphate (R04638, EC 3.6.1.67). Catalysed by dihydroneopterin triphosphate diphosphatase: ntpA (BURPS1106A_0692).
6) Dihydroneopterin phosphate => 7,8-Dihydroneopterin. Reaction R04621.
- Alternative to steps 5-6: 7,8-Dihydroneopterin 3'-triphosphate => 7,8-Dihydroneopterin. 7,8-Dihydroneopterin 3'-triphosphate + 3 H2O <=> 7,8-Dihydroneopterin + 3 Orthophosphate (R04620, EC 3.1.3.1). Catalysed by alkaline phosphatase: BURPS1106A_0404, BURPS1106A_0405.
7) 7,8-Dihydroneopterin => 6-(Hydroxymethyl)-7,8-dihydropterin. 7,8-Dihydroneopterin <=> Glycolaldehyde + 6-(Hydroxymethyl)-7,8-dihydropterin (R03504, EC 4.1.2.25). Catalysed by 7,8-dihydroneopterin aldolase/epimerase/oxygenase: folB (BURPS1106A_0341), folB (BURPS1106A_A1858).
8) 6-(Hydroxymethyl)-7,8-dihydropterin => 6-Hydroxymethyl-7,8-dihydropterin diphosphate. ATP + 6-(Hydroxymethyl)-7,8-dihydropterin <=> AMP + 6-Hydroxymethyl-7,8-dihydropterin diphosphate (R03503, EC 2.7.6.3). Catalysed by 2-amino-4-hydroxy-6-hydroxymethyldihydropteridine diphosphokinase: folK (BURPS1106A_3305).
9) From the product of step 7: 6-(Hydroxymethyl)-7,8-dihydropterin => Dihydropteroate. 6-(Hydroxymethyl)-7,8-dihydropterin + 4-Aminobenzoate <=> Dihydropteroate + H2O (R03066, EC 2.5.1.15). Catalysed by dihydropteroate synthase: folP (BURPS1106A_1513).
10) From the product of step 8: 6-Hydroxymethyl-7,8-dihydropterin diphosphate => Dihydropteroate. 6-Hydroxymethyl-7,8-dihydropterin diphosphate + 4-Aminobenzoate <=> Diphosphate + Dihydropteroate (R03067, EC 2.5.1.15). Catalysed by dihydropteroate synthase: folP.
11) Dihydropteroate => Dihydrofolate. ATP + Dihydropteroate + L-Glutamate <=> ADP + Orthophosphate + Dihydrofolate (R02237, EC 6.3.2.12, 6.3.2.17). Catalysed by dihydrofolate synthase / folylpolyglutamate synthase: folC (BURPS1106A_A2303).
12) Dihydrofolate <=> Tetrahydrofolate. Tetrahydrofolate + NAD+ <=> Dihydrofolate + NADH + H+ (R00936, EC 1.5.1.3). Catalysed by dihydrofolate reductase: folA (BURPS1106A_2902). Alternatively: Tetrahydrofolate + NADP+ <=> Dihydrofolate + NADPH + H+ (R00939, EC 1.5.1.3). Catalysed by dihydrofolate reductase: folA.

Reaction sequence 4 (genes listed for only part of it):
1) Chorismate <=> 4-Hydroxybenzoate. 4-Hydroxybenzoate + Pyruvate <=> Chorismate (R01302, EC 4.1.3.40). Catalysed by chorismate lyase: ubiC (BURPS1106A_1168), BURPS1106A_A2851.
2) 4-Hydroxybenzoate + all-trans-Polyprenyl diphosphate => 4-Hydroxy-3-polyprenylbenzoate. all-trans-Polyprenyl diphosphate + 4-Hydroxybenzoate <=> 4-Hydroxy-3-polyprenylbenzoate + Diphosphate (R05000, EC 2.5.1.39). Catalysed by 4-hydroxybenzoate polyprenyltransferase: ubiA (BURPS1106A_3350).
3) 4-Hydroxy-3-polyprenylbenzoate => 2-Polyprenylphenol. 2-Polyprenylphenol + CO2 <=> 4-Hydroxy-3-polyprenylbenzoate (R04985, EC 4.1.1.98). Catalysed by 4-hydroxy-3-polyprenylbenzoate decarboxylase: ubiD (BURPS1106A_3075); flavin prenyltransferase: ubiX (BURPS1106A_3617).
4) 2-Polyprenylphenol => 2-Polyprenyl-6-hydroxyphenol. Reaction R08768.
5) 2-Polyprenyl-6-hydroxyphenol => 2-Polyprenyl-6-methoxyphenol. 2-Polyprenyl-6-hydroxyphenol + S-Adenosyl-L-methionine <=> 2-Polyprenyl-6-methoxyphenol + S-Adenosyl-L-homocysteine (R08769, EC 2.1.1.222). Catalysed by 2-polyprenyl-6-hydroxyphenyl methylase / 3-demethylubiquinone-9 3-methyltransferase: ubiG (BURPS1106A_2954).
6) 2-Polyprenyl-6-methoxyphenol => 2-Methoxy-6-all-trans-polyprenyl-1,4-benzoquinol. 2-Polyprenyl-6-methoxyphenol + Oxygen <=> 2-Methoxy-6-all-trans-polyprenyl-1,4-benzoquinol + H2O (R12658, EC 1.14.13.-). Catalysed by 2-octaprenyl-6-methoxyphenol hydroxylase: ubiH (BURPS1106A_3395).
7) 2-Methoxy-6-all-trans-polyprenyl-1,4-benzoquinol => 5-Methoxy-2-methyl-3-(all-trans-polyprenyl)benzene-1,4-diol. S-Adenosyl-L-methionine + 2-Methoxy-6-all-trans-polyprenyl-1,4-benzoquinol <=> S-Adenosyl-L-homocysteine + 5-Methoxy-2-methyl-3-(all-trans-polyprenyl)benzene-1,4-diol (R09737, EC 2.1.1.201). Catalysed by demethylmenaquinone methyltransferase / 2-methoxy-6-polyprenyl-1,4-benzoquinol methylase: ubiE (BURPS1106A_0683).
8) 5-Methoxy-2-methyl-3-(all-trans-polyprenyl)benzene-1,4-diol => 3-Demethylubiquinol. Reaction R12067.
9) 3-Demethylubiquinol => Ubiquinol. S-Adenosyl-L-methionine + 3-Demethylubiquinol <=> S-Adenosyl-L-homocysteine + Ubiquinol (R12657, EC 2.1.1.64). Catalysed by 2-polyprenyl-6-hydroxyphenyl methylase / 3-demethylubiquinone-9 3-methyltransferase: ubiG.

Reaction sequence 5:
1) L-Aspartate => Iminoaspartate. L-Aspartate + Oxygen <=> Iminoaspartate + Hydrogen peroxide (R00481, EC 1.4.3.16). Catalysed by L-aspartate oxidase: nadB (BURPS1106A_0980).
2) Iminoaspartate => Quinolinate. Quinolinate + 2 H2O + Orthophosphate <=> Iminoaspartate + Glycerone phosphate (R04292, EC 2.5.1.72). Catalysed by quinolinate synthase: nadA (BURPS1106A_0978).
3) Quinolinate => Nicotinate D-ribonucleotide. Nicotinate D-ribonucleotide + Diphosphate + CO2 <=> Quinolinate + 5-Phospho-alpha-D-ribose 1-diphosphate (R03348, EC 2.4.2.19). Catalysed by nicotinate-nucleotide pyrophosphorylase (carboxylating): nadC (BURPS1106A_0979).
4) Nicotinate D-ribonucleotide => Deamino-NAD+. ATP + Nicotinate D-ribonucleotide <=> Diphosphate + Deamino-NAD+ (R03005, EC 2.7.7.18). Catalysed by nicotinate-nucleotide adenylyltransferase: nadD (BURPS1106A_1237).
5) Deamino-NAD+ => NAD+. ATP + Deamino-NAD+ + Ammonia <=> AMP + Diphosphate + NAD+ (R00189, EC 6.3.1.5). Catalysed by NAD+ synthase: nadE_2 (BURPS1106A_A2006). Alternatively: ATP + Deamino-NAD+ + L-Glutamine + H2O <=> AMP + Diphosphate + NAD+ + L-Glutamate (R00257, EC 6.3.5.1). Catalysed by NAD+ synthase (glutamine-hydrolysing): nadE_1 (BURPS1106A_1089).

Reaction sequence 6:
1) UMP <=> UDP. ATP + UMP <=> ADP + UDP (R00158, EC 2.7.4.22). Catalysed by uridylate kinase: pyrH (BURPS1106A_2491).
2) UDP <=> UTP. ATP + UDP <=> ADP + UTP (R00156, EC 2.7.4.6). Catalysed by nucleoside-diphosphate kinase: ndk (BURPS1106A_2231).
3) UTP => CTP. ATP + UTP + Ammonia <=> ADP + Orthophosphate + CTP (R00571, EC 6.3.4.2). Catalysed by CTP synthase: pyrG (BURPS1106A_2633). Alternatively: ATP + UTP + L-Glutamine + H2O <=> ADP + Orthophosphate + CTP + L-Glutamate (R00573, EC 6.3.4.2). Catalysed by CTP synthase: pyrG.
4) CTP <=> CDP. ATP + CDP <=> ADP + CTP (R00570, EC 2.7.4.6). Catalysed by nucleoside-diphosphate kinase: ndk.

Reaction sequence 7:
1) Pimeloyl-[acyl-carrier protein] => 8-Amino-7-oxononanoate. Pimeloyl-[acyl-carrier protein] + L-Alanine <=> 8-Amino-7-oxononanoate + Acyl-carrier protein + CO2 (R10124, EC 2.3.1.47). Catalysed by 8-amino-7-oxononanoate synthase: bioF (BURPS1106A_0411).
2) New starting compound: Pimeloyl-CoA => 8-Amino-7-oxononanoate. Pimeloyl-CoA + L-Alanine <=> 8-Amino-7-oxononanoate + CoA + CO2 (R03210, EC 2.3.1.47). Catalysed by 8-amino-7-oxononanoate synthase: bioF.
3) 8-Amino-7-oxononanoate => 7,8-Diaminononanoate. S-Adenosyl-L-methionine + 8-Amino-7-oxononanoate <=> S-Adenosyl-4-methylthio-2-oxobutanoate + 7,8-Diaminononanoate (R03231, EC 2.6.1.62). Catalysed by adenosylmethionine---8-amino-7-oxononanoate aminotransferase: bioA (BURPS1106A_0412).
4) 7,8-Diaminononanoate => Dethiobiotin. ATP + 7,8-Diaminononanoate + CO2 <=> ADP + Orthophosphate + Dethiobiotin (R03182, EC 6.3.3.3). Catalysed by dethiobiotin synthetase: bioD (BURPS1106A_0410).
5) Dethiobiotin => Biotin. Dethiobiotin + Sulfur donor + 2 S-Adenosyl-L-methionine + 2 e- + 2 H+ <=> Biotin + 2 L-Methionine + 2 5'-Deoxyadenosine (R01078, EC 2.8.1.6). Catalysed by biotin synthase: bioB (BURPS1106A_0409).

Reaction sequence 8:
1) GTP => (8S)-3',8-Cyclo-7,8-dihydroguanosine 5'-triphosphate. GTP + S-Adenosyl-L-methionine + Reduced acceptor <=> (8S)-3',8-Cyclo-7,8-dihydroguanosine 5'-triphosphate + 5'-Deoxyadenosine + L-Methionine + Acceptor (R09394, EC 4.1.99.22). Catalysed by GTP 3',8-cyclase: moaA (BURPS1106A_2864).
2) (8S)-3',8-Cyclo-7,8-dihydroguanosine 5'-triphosphate => Precursor Z. (8S)-3',8-Cyclo-7,8-dihydroguanosine 5'-triphosphate + H2O <=> Precursor Z + Diphosphate (R11372, EC 4.6.1.17). Catalysed by cyclic pyranopterin monophosphate synthase: moaC (BURPS1106A_0826).
3) Precursor Z => Molybdopterin. Precursor Z + 2 Thiocarboxy-[sulfur-carrier protein] <=> Molybdopterin + 2 Sulfur-carrier protein (R09395, EC 2.8.1.12). Catalysed by molybdopterin synthase catalytic subunit: moaE (BURPS1106A_2265).
4) Molybdopterin => Adenylated molybdopterin. ATP + Molybdopterin <=> Diphosphate + Adenylated molybdopterin (R09726, EC 2.7.7.75). Catalysed by molybdopterin adenylyltransferase: BURPS1106A_2907.
5) Adenylated molybdopterin => Molybdoenzyme molybdenum cofactor. Adenylated molybdopterin + Molybdate <=> Molybdoenzyme molybdenum cofactor + AMP + H2O (R09735, EC 2.10.1.1). Catalysed by molybdopterin molybdotransferase: moeA (BURPS1106A_2267), moeA (BURPS1106A_2866).

Reaction sequence 9:
1) IMP => N6-(1,2-Dicarboxyethyl)-AMP. GTP + IMP + L-Aspartate <=> GDP + Orthophosphate + N6-(1,2-Dicarboxyethyl)-AMP (R01135, EC 6.3.4.4). Catalysed by adenylosuccinate synthase: purA (BURPS1106A_2216).
2) N6-(1,2-Dicarboxyethyl)-AMP => AMP. N6-(1,2-Dicarboxyethyl)-AMP <=> Fumarate + AMP (R01083, EC 4.3.2.2). Catalysed by adenylosuccinate lyase: purB (BURPS1106A_3436).
3) AMP => ADP. ATP + AMP <=> 2 ADP (R00127, EC 2.7.4.3). Catalysed by adenylate kinase: adk (BURPS1106A_0927).
4) ADP => ATP. ATP + NDP <=> ADP + Nucleoside triphosphate (R00331, EC 2.7.4.6). Catalysed by nucleoside-diphosphate kinase: ndk.

Reaction sequence 10 (genes listed for only part of it):
1) L-Valine <=> 3-Methyl-2-oxobutanoic acid. L-Valine + 2-Oxoglutarate <=> 3-Methyl-2-oxobutanoic acid + L-Glutamate (R01214, EC 2.6.1.42). Catalysed by branched-chain amino acid aminotransferase: ilvE (BURPS1106A_0834), ilvE (BURPS1106A_A2457).
2) 3-Methyl-2-oxobutanoic acid => 2-Dehydropantoate. 5,10-Methylenetetrahydrofolate + 3-Methyl-2-oxobutanoic acid + H2O <=> Tetrahydrofolate + 2-Dehydropantoate (R01226, EC 2.1.2.11). Catalysed by 3-methyl-2-oxobutanoate hydroxymethyltransferase: panB (BURPS1106A_3307).
3) 2-Dehydropantoate => (R)-Pantoate. Reaction R02472.
4) New starting compound: L-Aspartate => beta-Alanine. L-Aspartate <=> beta-Alanine + CO2 (R00489, EC 4.1.1.11). Catalysed by aspartate 1-decarboxylase: panD (BURPS1106A_1048).
5) (R)-Pantoate + beta-Alanine => Pantothenate. ATP + (R)-Pantoate + beta-Alanine <=> AMP + Diphosphate + Pantothenate (R02473, EC 6.3.2.1). Catalysed by pantoate--beta-alanine ligase: panC (BURPS1106A_1049).

Reaction sequence 11 (genes listed for only part of it):
1) Pantothenate => D-4'-Phosphopantothenate. Reaction R03018.
2) D-4'-Phosphopantothenate => (R)-4'-Phosphopantothenoyl-L-cysteine. CTP + D-4'-Phosphopantothenate + L-Cysteine <=> CMP + Diphosphate + (R)-4'-Phosphopantothenoyl-L-cysteine (R04231, EC 6.3.2.5). Catalysed by phosphopantothenoylcysteine decarboxylase / phosphopantothenate---cysteine ligase: coaBC (BURPS1106A_0969).
3) (R)-4'-Phosphopantothenoyl-L-cysteine => Pantetheine 4'-phosphate. (R)-4'-Phosphopantothenoyl-L-cysteine <=> Pantetheine 4'-phosphate + CO2 (R03269, EC 4.1.1.36). Catalysed by phosphopantothenoylcysteine decarboxylase / phosphopantothenate---cysteine ligase: coaBC.
4) Pantetheine 4'-phosphate => Dephospho-CoA. ATP + Pantetheine 4'-phosphate <=> Diphosphate + Dephospho-CoA (R03035, EC 2.7.7.3). Catalysed by pantetheine-phosphate adenylyltransferase: coaD (BURPS1106A_0580).
5) Dephospho-CoA => CoA. ATP + Dephospho-CoA <=> ADP + CoA (R00130, EC 2.7.1.24). Catalysed by dephospho-CoA kinase: coaE (BURPS1106A_3534).

Reaction sequence 12:
1) Octanoyl-[acp] => [Lipoyl-carrier protein E2]-N6-octanoyl-L-lysine. Octanoyl-[acp] + Lipoyl-carrier protein E2 <=> [Lipoyl-carrier protein E2]-N6-octanoyl-L-lysine + Acyl-carrier protein (R12427, EC 2.3.1.181). Catalysed by lipoyl(octanoyl) transferase: lipB (BURPS1106A_0463).
2) [Lipoyl-carrier protein E2]-N6-octanoyl-L-lysine => Enzyme N6-(dihydrolipoyl)lysine. [Lipoyl-carrier protein E2]-N6-octanoyl-L-lysine + [Fe-S] cluster scaffold protein carrying a [4Fe-4S]2+ cluster + 2 S-Adenosyl-L-methionine + 2 Reduced [2Fe-2S] ferredoxin + 8 H+ <=> Enzyme N6-(dihydrolipoyl)lysine + [Fe-S] cluster scaffold protein + 2 Hydrogen sulfide + 4 Fe2+ + 2 L-Methionine + 2 5'-Deoxyadenosine + 2 Oxidized [2Fe-2S] ferredoxin (R12423, EC 2.8.1.8). Catalysed by lipoyl synthase: lipA (BURPS1106A_0464).
3) From the substrate of step 1: Octanoyl-[acp] => [Glycine cleavage system H]-N6-octanoyl-L-lysine. Octanoyl-[acp] + Glycine cleavage system H <=> [Glycine cleavage system H]-N6-octanoyl-L-lysine + Acyl-carrier protein (R12428, EC 2.3.1.181). Catalysed by lipoyl(octanoyl) transferase: lipB.
4) [Glycine cleavage system H]-N6-octanoyl-L-lysine => Dihydrolipoylprotein. [Glycine cleavage system H]-N6-octanoyl-L-lysine + [Fe-S] cluster scaffold protein carrying a [4Fe-4S]2+ cluster + 2 S-Adenosyl-L-methionine + 2 Reduced [2Fe-2S] ferredoxin + 8 H+ <=> Dihydrolipoylprotein + [Fe-S] cluster scaffold protein + 2 Hydrogen sulfide + 4 Fe2+ + 2 L-Methionine + 2 5'-Deoxyadenosine + 2 Oxidized [2Fe-2S] ferredoxin (R12424, EC 2.8.1.8). Catalysed by lipoyl synthase: lipA.

Reaction sequence 13:
1) L-Glutamate => gamma-L-Glutamyl-L-cysteine. ATP + L-Glutamate + L-Cysteine <=> ADP + Orthophosphate + gamma-L-Glutamyl-L-cysteine (R00894, EC 6.3.2.2). Catalysed by glutamate---cysteine ligase: gshA (BURPS1106A_0134), gshA (BURPS1106A_0489).
2) gamma-L-Glutamyl-L-cysteine => Glutathione. ATP + gamma-L-Glutamyl-L-cysteine + Glycine <=> ADP + Orthophosphate + Glutathione (R00497, EC 6.3.2.3). Catalysed by glutathione synthase: gshB (BURPS1106A_0490).

Reaction sequence 14 (genes listed for only part of it):
1) Uroporphyrinogen III => Precorrin 2. 2 S-Adenosyl-L-methionine + Uroporphyrinogen III <=> 2 S-Adenosyl-L-homocysteine + Precorrin 2 (R03194, EC 2.1.1.107). Catalysed by uroporphyrin-III C-methyltransferase: cobA (BURPS1106A_1018), cobA (BURPS1106A_A1669); uroporphyrinogen III methyltransferase / synthase: BURPS1106A_1078.
2) Precorrin 2 => Sirohydrochlorin. Reaction R03947.
3) Sirohydrochlorin => Cobalt-sirohydrochlorin. Sirohydrochlorin + Cobalt ion <=> Cobalt-sirohydrochlorin + 2 H+ (R05807, EC 4.99.1.3). Catalysed by sirohydrochlorin cobaltochelatase: BURPS1106A_1019.
4) Cobalt-sirohydrochlorin => Cobalt-factor III. Cobalt-sirohydrochlorin + S-Adenosyl-L-methionine <=> Cobalt-factor III + S-Adenosyl-L-homocysteine (R05808, EC 2.1.1.151). Catalysed by precorrin-2/cobalt-factor-2 C20-methyltransferase: cobI (BURPS1106A_1965).
5) Cobalt-factor III => Cobalt-precorrin 4. S-Adenosyl-L-methionine + Cobalt-factor III + Reduced acceptor <=> S-Adenosyl-L-homocysteine + Cobalt-precorrin 4 + Acceptor (R11580, EC 2.1.1.272). Catalysed by cobalt-precorrin 5A hydrolase / cobalt-factor III methyltransferase / precorrin-3B C17-methyltransferase: cbiG_cobJ (BURPS1106A_1964).
6) Cobalt-precorrin 4 => Cobalt-precorrin 5A. Cobalt-precorrin 4 + S-Adenosyl-L-methionine <=> Cobalt-precorrin 5A + S-Adenosyl-L-homocysteine (R05810, EC 2.1.1.271). Catalysed by precorrin-4/cobalt-precorrin-4 C11-methyltransferase: cobM (BURPS1106A_1972).
7) Cobalt-precorrin 5A => Cobalt-precorrin 5B. Cobalt-precorrin 5A + H2O <=> Cobalt-precorrin 5B + Acetaldehyde (R07772, EC 3.7.1.12). Catalysed by cobalt-precorrin 5A hydrolase: BURPS1106A_1950; cobalt-precorrin 5A hydrolase / cobalt-factor III methyltransferase / precorrin-3B C17-methyltransferase: cbiG_cobJ.
8) Cobalt-precorrin 5B => Cobalt-precorrin 6. Cobalt-precorrin 5B + S-Adenosyl-L-methionine <=> Cobalt-precorrin 6 + S-Adenosyl-L-homocysteine (R07773, EC 2.1.1.195). Catalysed by cobalt-precorrin-5B (C1)-methyltransferase: cbiD (BURPS1106A_1970).
9) Cobalt-precorrin 6 => Cobalt-dihydro-precorrin 6. Cobalt-precorrin 6 + NADH + H+ <=> Cobalt-dihydro-precorrin 6 + NAD+ (R05812, EC 1.3.1.106). Catalysed by precorrin-6A/cobalt-precorrin-6A reductase: cobK (BURPS1106A_1971).
10) Cobalt-dihydro-precorrin 6 => Cobalt-precorrin 7. Cobalt-dihydro-precorrin 6 + S-Adenosyl-L-methionine <=> Cobalt-precorrin 7 + S-Adenosyl-L-homocysteine + CO2 (R07774, EC 2.1.1.196). Catalysed by precorrin-6B C5,15-methyltransferase / cobalt-precorrin-6B C5,C15-methyltransferase: cobL (BURPS1106A_1969).

Name of this pathway: Biosynthesis of cofactors - Burkholderia pseudomallei 1106a
KEGG pathway bpl01240
Class: Pathway map
